Pathway: Fatty acid metabolism - Paucibacter sediminis
KEGG pathway pais01212
Organism: Paucibacter sediminis (Prokaryotes > Bacteria > Betaproteobacteria > Roseateles)
Genes are placed on KEGG's reference pathway by orthology. The organism may not use every step.
Only part of this genome's gene assignments is listed here.
Class: Pathway map

[Fatty acid biosynthesis, elongation (module M00083, complete in this genome)]
Step 1: Acetyl-[acyl-carrier protein] + Malonyl-[acyl-carrier protein] => Acetoacetyl-[acp]. Acetyl-[acyl-carrier protein] + Malonyl-[acyl-carrier protein] <=> Acetoacetyl-[acp] + CO2 + Acyl-carrier protein (R04355, EC 2.3.1.179). Catalysed by 3-oxoacyl-[acyl-carrier-protein] synthase II: fabF (PFX98_13765).
Step 2: Acetoacetyl-[acp] => (3R)-3-Hydroxybutanoyl-[acyl-carrier protein]. (3R)-3-Hydroxybutanoyl-[acyl-carrier protein] + NADP+ <=> Acetoacetyl-[acp] + NADPH + H+ (R04533, EC 1.1.1.100). Catalysed by 3-oxoacyl-[acyl-carrier protein] reductase: fabG (PFX98_13180).
Step 3: (3R)-3-Hydroxybutanoyl-[acyl-carrier protein] => But-2-enoyl-[acyl-carrier protein]. (3R)-3-Hydroxybutanoyl-[acyl-carrier protein] <=> But-2-enoyl-[acyl-carrier protein] + H2O (R04428, EC 4.2.1.59). Catalysed by 3-hydroxyacyl-[acyl-carrier-protein] dehydratase: fabZ (PFX98_23455).
Step 4: But-2-enoyl-[acyl-carrier protein] => Butyryl-[acp]. Butyryl-[acp] + NAD+ <=> But-2-enoyl-[acyl-carrier protein] + NADH + H+ (R04429, EC 1.3.1.9). Catalysed by enoyl-[acyl-carrier protein] reductase I: fabI (PFX98_20830). Alternatively: Butyryl-[acp] + NADP+ <=> But-2-enoyl-[acyl-carrier protein] + NADPH + H+ (R04430, EC 1.3.1.10). Catalysed by enoyl-[acyl-carrier protein] reductase I: fabI.
Step 5: Butyryl-[acp] + Malonyl-[acyl-carrier protein] => 3-Oxohexanoyl-[acp]. Butyryl-[acp] + Malonyl-[acyl-carrier protein] <=> 3-Oxohexanoyl-[acp] + CO2 + Acyl-carrier protein (R04952, EC 2.3.1.179). Catalysed by 3-oxoacyl-[acyl-carrier-protein] synthase II: fabF.
Step 6: 3-Oxohexanoyl-[acp] => (3R)-3-Hydroxyhexanoyl-[acyl-carrier protein]. (3R)-3-Hydroxyhexanoyl-[acyl-carrier protein] + NADP+ <=> 3-Oxohexanoyl-[acp] + NADPH + H+ (R04953, EC 1.1.1.100). Catalysed by 3-oxoacyl-[acyl-carrier protein] reductase: fabG.
Step 7: (3R)-3-Hydroxyhexanoyl-[acyl-carrier protein] => trans-Hex-2-enoyl-[acp]. (3R)-3-Hydroxyhexanoyl-[acyl-carrier protein] <=> trans-Hex-2-enoyl-[acp] + H2O (R04954, EC 4.2.1.59). Catalysed by 3-hydroxyacyl-[acyl-carrier-protein] dehydratase: fabZ.
Step 8: trans-Hex-2-enoyl-[acp] => Hexanoyl-[acp]. Hexanoyl-[acp] + NAD+ <=> trans-Hex-2-enoyl-[acp] + NADH + H+ (R04955, EC 1.3.1.9). Catalysed by enoyl-[acyl-carrier protein] reductase I: fabI. Alternatively: Hexanoyl-[acp] + NADP+ <=> trans-Hex-2-enoyl-[acp] + NADPH + H+ (R04956, EC 1.3.1.10). Catalysed by enoyl-[acyl-carrier protein] reductase I: fabI.
Step 9: Hexanoyl-[acp] + Malonyl-[acyl-carrier protein] => 3-Oxooctanoyl-[acp]. Hexanoyl-[acp] + Malonyl-[acyl-carrier protein] <=> 3-Oxooctanoyl-[acp] + CO2 + Acyl-carrier protein (R04957, EC 2.3.1.179). Catalysed by 3-oxoacyl-[acyl-carrier-protein] synthase II: fabF.
Step 10: 3-Oxooctanoyl-[acp] => (3R)-3-Hydroxyoctanoyl-[acyl-carrier protein]. (3R)-3-Hydroxyoctanoyl-[acyl-carrier protein] + NADP+ <=> 3-Oxooctanoyl-[acp] + NADPH + H+ (R04536, EC 1.1.1.100). Catalysed by 3-oxoacyl-[acyl-carrier protein] reductase: fabG.
Step 11: (3R)-3-Hydroxyoctanoyl-[acyl-carrier protein] => trans-Oct-2-enoyl-[acp]. (3R)-3-Hydroxyoctanoyl-[acyl-carrier protein] <=> trans-Oct-2-enoyl-[acp] + H2O (R04537, EC 4.2.1.59). Catalysed by 3-hydroxyacyl-[acyl-carrier-protein] dehydratase: fabZ.
Step 12: trans-Oct-2-enoyl-[acp] => Octanoyl-[acp]. Octanoyl-[acp] + NAD+ <=> trans-Oct-2-enoyl-[acp] + NADH + H+ (R04958, EC 1.3.1.9). Catalysed by enoyl-[acyl-carrier protein] reductase I: fabI. Alternatively: Octanoyl-[acp] + NADP+ <=> trans-Oct-2-enoyl-[acp] + NADPH + H+ (R04959, EC 1.3.1.10). Catalysed by enoyl-[acyl-carrier protein] reductase I: fabI.
Step 13: Octanoyl-[acp] + Malonyl-[acyl-carrier protein] => 3-Oxodecanoyl-[acp]. Octanoyl-[acp] + Malonyl-[acyl-carrier protein] <=> 3-Oxodecanoyl-[acp] + CO2 + Acyl-carrier protein (R04960, EC 2.3.1.179). Catalysed by 3-oxoacyl-[acyl-carrier-protein] synthase II: fabF.
Step 14: 3-Oxodecanoyl-[acp] => (3R)-3-Hydroxydecanoyl-[acyl-carrier protein]. (3R)-3-Hydroxydecanoyl-[acyl-carrier protein] + NADP+ <=> 3-Oxodecanoyl-[acp] + NADPH (R04534, EC 1.1.1.100). Catalysed by 3-oxoacyl-[acyl-carrier protein] reductase: fabG.
Step 15: (3R)-3-Hydroxydecanoyl-[acyl-carrier protein] => trans-Dec-2-enoyl-[acp]. (3R)-3-Hydroxydecanoyl-[acyl-carrier protein] <=> trans-Dec-2-enoyl-[acp] + H2O (R04535, EC 4.2.1.59). Catalysed by 3-hydroxyacyl-[acyl-carrier-protein] dehydratase: fabZ.
Step 16: trans-Dec-2-enoyl-[acp] => Decanoyl-[acp]. Decanoyl-[acp] + NAD+ <=> trans-Dec-2-enoyl-[acp] + NADH + H+ (R04961, EC 1.3.1.9). Catalysed by enoyl-[acyl-carrier protein] reductase I: fabI. Alternatively: Decanoyl-[acp] + NADP+ <=> trans-Dec-2-enoyl-[acp] + NADPH + H+ (R04962, EC 1.3.1.10). Catalysed by enoyl-[acyl-carrier protein] reductase I: fabI.
Step 17: Decanoyl-[acp] + Malonyl-[acyl-carrier protein] => 3-Oxododecanoyl-[acp]. Decanoyl-[acp] + Malonyl-[acyl-carrier protein] <=> 3-Oxododecanoyl-[acp] + CO2 + Acyl-carrier protein (R04963, EC 2.3.1.179). Catalysed by 3-oxoacyl-[acyl-carrier-protein] synthase II: fabF.
Step 18: 3-Oxododecanoyl-[acp] => (3R)-3-Hydroxydodecanoyl-[acyl-carrier protein]. (3R)-3-Hydroxydodecanoyl-[acyl-carrier protein] + NADP+ <=> 3-Oxododecanoyl-[acp] + NADPH + H+ (R04964, EC 1.1.1.100). Catalysed by 3-oxoacyl-[acyl-carrier protein] reductase: fabG.
Step 19: (3R)-3-Hydroxydodecanoyl-[acyl-carrier protein] => trans-Dodec-2-enoyl-[acp]. (3R)-3-Hydroxydodecanoyl-[acyl-carrier protein] <=> trans-Dodec-2-enoyl-[acp] + H2O (R04965, EC 4.2.1.59). Catalysed by 3-hydroxyacyl-[acyl-carrier-protein] dehydratase: fabZ.
Step 20: trans-Dodec-2-enoyl-[acp] => Dodecanoyl-[acyl-carrier protein]. Dodecanoyl-[acyl-carrier protein] + NAD+ <=> trans-Dodec-2-enoyl-[acp] + NADH + H+ (R04724, EC 1.3.1.9). Catalysed by enoyl-[acyl-carrier protein] reductase I: fabI. Alternatively: Dodecanoyl-[acyl-carrier protein] + NADP+ <=> trans-Dodec-2-enoyl-[acp] + NADPH + H+ (R04725, EC 1.3.1.10). Catalysed by enoyl-[acyl-carrier protein] reductase I: fabI.
Step 21: Dodecanoyl-[acyl-carrier protein] + Malonyl-[acyl-carrier protein] => 3-Oxotetradecanoyl-[acp]. Dodecanoyl-[acyl-carrier protein] + Malonyl-[acyl-carrier protein] <=> 3-Oxotetradecanoyl-[acp] + CO2 + Acyl-carrier protein (R04726, EC 2.3.1.179). Catalysed by 3-oxoacyl-[acyl-carrier-protein] synthase II: fabF.
Step 22: 3-Oxotetradecanoyl-[acp] => (3R)-3-Hydroxytetradecanoyl-[acyl-carrier protein]. (3R)-3-Hydroxytetradecanoyl-[acyl-carrier protein] + NADP+ <=> 3-Oxotetradecanoyl-[acp] + NADPH + H+ (R04566, EC 1.1.1.100). Catalysed by 3-oxoacyl-[acyl-carrier protein] reductase: fabG.
Step 23: (3R)-3-Hydroxytetradecanoyl-[acyl-carrier protein] => trans-Tetradec-2-enoyl-[acp]. (3R)-3-Hydroxytetradecanoyl-[acyl-carrier protein] <=> trans-Tetradec-2-enoyl-[acp] + H2O (R04568, EC 4.2.1.59). Catalysed by 3-hydroxyacyl-[acyl-carrier-protein] dehydratase: fabZ.
Step 24: trans-Tetradec-2-enoyl-[acp] => Tetradecanoyl-[acp]. Tetradecanoyl-[acp] + NAD+ <=> trans-Tetradec-2-enoyl-[acp] + NADH + H+ (R04966, EC 1.3.1.9). Catalysed by enoyl-[acyl-carrier protein] reductase I: fabI. Alternatively: Tetradecanoyl-[acp] + NADP+ <=> trans-Tetradec-2-enoyl-[acp] + NADPH + H+ (R04967, EC 1.3.1.10). Catalysed by enoyl-[acyl-carrier protein] reductase I: fabI.
Step 25: Tetradecanoyl-[acp] + Malonyl-[acyl-carrier protein] => 3-Oxohexadecanoyl-[acp]. Tetradecanoyl-[acp] + Malonyl-[acyl-carrier protein] <=> 3-Oxohexadecanoyl-[acp] + CO2 + Acyl-carrier protein (R04968, EC 2.3.1.179). Catalysed by 3-oxoacyl-[acyl-carrier-protein] synthase II: fabF.
Step 26: 3-Oxohexadecanoyl-[acp] => (3R)-3-Hydroxypalmitoyl-[acyl-carrier protein]. (3R)-3-Hydroxypalmitoyl-[acyl-carrier protein] + NADP+ <=> 3-Oxohexadecanoyl-[acp] + NADPH + H+ (R04543, EC 1.1.1.100). Catalysed by 3-oxoacyl-[acyl-carrier protein] reductase: fabG.
Step 27: (3R)-3-Hydroxypalmitoyl-[acyl-carrier protein] => trans-Hexadec-2-enoyl-[acp]. (3R)-3-Hydroxypalmitoyl-[acyl-carrier protein] <=> trans-Hexadec-2-enoyl-[acp] + H2O (R04544, EC 4.2.1.59). Catalysed by 3-hydroxyacyl-[acyl-carrier-protein] dehydratase: fabZ.
Step 28: trans-Hexadec-2-enoyl-[acp] => Hexadecanoyl-[acp]. Hexadecanoyl-[acp] + NAD+ <=> trans-Hexadec-2-enoyl-[acp] + NADH + H+ (R04969, EC 1.3.1.9). Catalysed by enoyl-[acyl-carrier protein] reductase I: fabI. Alternatively: Hexadecanoyl-[acp] + NADP+ <=> trans-Hexadec-2-enoyl-[acp] + NADPH + H+ (R04970, EC 1.3.1.10). Catalysed by enoyl-[acyl-carrier protein] reductase I: fabI.

[Further reactions]
Hexanoyl-CoA => trans-Hex-2-enoyl-CoA. Hexanoyl-CoA + FAD <=> trans-Hex-2-enoyl-CoA + FADH2 (R04751, EC 1.3.8.1). Catalysed by butyryl-CoA dehydrogenase: PFX98_12350.
Butanoyl-CoA <=> Crotonoyl-CoA. Butanoyl-CoA + FAD <=> FADH2 + Crotonoyl-CoA (R01175, EC 1.3.8.1). Catalysed by butyryl-CoA dehydrogenase: PFX98_12350.
Acetyl-CoA => Malonyl-CoA. ATP + Acetyl-CoA + HCO3- <=> ADP + Orthophosphate + Malonyl-CoA (R00742, EC 6.4.1.2). Catalysed by acetyl-CoA carboxylase, biotin carboxylase subunit: accC (PFX98_13130); acetyl-CoA carboxylase carboxyl transferase subunit beta: accD (PFX98_18775); acetyl-CoA carboxylase biotin carboxyl carrier protein: accB (PFX98_13135).
Malonyl-CoA => Malonyl-[acyl-carrier protein]. Malonyl-CoA + Acyl-carrier protein <=> CoA + Malonyl-[acyl-carrier protein] (R01626, EC 2.3.1.39). Catalysed by [acyl-carrier-protein] S-malonyltransferase: fabD (PFX98_13750).
Hexadecanoic acid => Palmitoyl-CoA. ATP + Hexadecanoic acid + CoA <=> AMP + Palmitoyl-CoA + Diphosphate (R01280, EC 6.2.1.3). Catalysed by long-chain-fatty-acid---CoA ligase: PFX98_04100, PFX98_05520.
Hexadecanoyl-[acp] => 3-Oxostearoyl-[acp]. Hexadecanoyl-[acp] + Malonyl-[acyl-carrier protein] <=> 3-Oxostearoyl-[acp] + Acyl-carrier protein + CO2 (R07762, EC 2.3.1.179). Catalysed by 3-oxoacyl-[acyl-carrier-protein] synthase II: fabF.
3-Oxostearoyl-[acp] => (3R)-3-Hydroxyoctadecanoyl-[acyl-carrier protein]. 3-Oxostearoyl-[acp] + NADPH + H+ <=> (3R)-3-Hydroxyoctadecanoyl-[acyl-carrier protein] + NADP+ (R07763, EC 1.1.1.100). Catalysed by 3-oxoacyl-[acyl-carrier protein] reductase: fabG.
(3R)-3-Hydroxyoctadecanoyl-[acyl-carrier protein] => (2E)-Octadecenoyl-[acp]. (3R)-3-Hydroxyoctadecanoyl-[acyl-carrier protein] <=> (2E)-Octadecenoyl-[acp] + H2O (R07764, EC 2.3.1.-, 4.2.1.-). Catalysed by 3-hydroxyacyl-[acyl-carrier-protein] dehydratase: fabZ.
(2E)-Octadecenoyl-[acp] => Octadecanoyl-[acyl-carrier protein]. (2E)-Octadecenoyl-[acp] + NADH + H+ <=> Octadecanoyl-[acyl-carrier protein] + NAD+ (R07765, EC 1.3.1.9). Catalysed by enoyl-[acyl-carrier protein] reductase I: fabI.

[Modules complete in this genome]
beta-Oxidation, acyl-CoA synthesis (M00086)
Fatty acid biosynthesis, elongation (M00083)
